# Cardiolipin Biosynthesis CL(15:0/i-16:0/18:0/25:0) (SMP0205164)

Organism: Homo sapiens
Category: Metabolic

## Description
Cardiolipin (CL) is an important component of the inner mitochondrial membrane where it constitutes about 20% of the total lipid composition. It is essential for the optimal function of numerous enzymes that are involved in mitochondrial energy metabolism (Wikipedia). Cardiolipin biosynthesis occurs mainly in the mitochondria, but there also exists an alternative synthesis route for CDP-diacylglycerol that takes place in the endoplasmic reticulum. This second route may supplement this pathway. All membrane-localized enzymes are coloured dark green in the image. First, dihydroxyacetone phosphate (or glycerone phosphate) from glycolysis is used by the cytosolic enzyme glycerol-3-phosphate dehydrogenase [NAD(+)] to synthesize sn-glycerol 3-phosphate. Second, the mitochondrial outer membrane enzyme glycerol-3-phosphate acyltransferase esterifies an acyl-group to the sn-1 position of sn-glycerol 3-phosphate to form 1-acyl-sn-glycerol 3-phosphate (lysophosphatidic acid or LPA). Third, the enzyme 1-acyl-sn-glycerol-3-phosphate acyltransferase converts LPA into phosphatidic acid (PA or 1,2-diacyl-sn-glycerol 3-phosphate) by esterifying an acyl-group to the sn-2 position of the glycerol backbone. PA is then transferred to the inner mitochondrial membrane to continue cardiolipin synthesis. Fourth, magnesium-dependent phosphatidate cytidylyltransferase catalyzes the conversion of PA into CDP-diacylglycerol. Fifth, CDP-diacylglycerol--glycerol-3-phosphate 3-phosphatidyltransferase synthesizes phosphatidylglycerophosphate (PGP). Sixth, phosphatidylglycerophosphatase and protein-tyrosine phosphatase dephosphorylates PGP to form phosphatidylglycerol (PG). Last, cardiolipin synthase catalyzes the synthesis of cardiolipin by transferring a phosphatidyl group from a second CDP-diacylglycerol to PG. It requires a divalent metal cation cofactor.

## Proteins
Glycerol-3-phosphate dehydrogenase [NAD(+)], cytoplasmic (GPD1, P21695); 1-Acyl-sn-glycerol-3-phosphate acyltransferase epsilon (AGPAT5, Q9NUQ2); Phosphatidate cytidylyltransferase 2 (CDS2, O95674); CDP-diacylglycerol--glycerol-3-phosphate 3-phosphatidyltransferase, mitochondrial (PGS1, Q32NB8); Phosphatidylglycerophosphatase and protein-tyrosine phosphatase 1 (PTPMT1, Q8WUK0); Cardiolipin synthase (CRLS1, Q9UJA2); Glycerol-3-phosphate acyltransferase

## Genes in the diagram
GPAM

## Metabolites
CDP-DG(18:0/25:0); Coenzyme A; Cytidine monophosphate; Cytidine triphosphate; Dihydroxyacetone phosphate; Glycerol 3-phosphate; Hydrogen Ion; Isohexadecanoyl-CoA; LysoPA(15:0/0:0); NAD; NADH; Pentadecanoyl-CoA; PG(16:0/16:0); Phosphate; Pyrophosphate; Water

## Reactions among these elements
1. Dihydroxyacetone phosphate + NADH => Glycerol 3-phosphate + NAD; catalyst: Glycerol-3-phosphate dehydrogenase [NAD(+)], cytoplasmic (GPD1)
2. Pentadecanoyl-CoA + Glycerol 3-phosphate => Coenzyme A + LysoPA(15:0/0:0); catalyst: Glycerol-3-phosphate acyltransferase (GPAM), glycerol-3-phosphate acyltransferase

## References
PMID 16678169, PMID 21173190, PMID 22409430, PMID 16460752, PMID 24549054, PMID 7772607, PMID 14702039, PMID 17974005